Flagellar assembly - Streptomyces sp. BRB040
KEGG pathway stbr02040
Organism: Streptomyces sp. BRB040 (Prokaryotes > Bacteria > Actinomycetota > Streptomyces)
Genes are placed on KEGG's reference pathway by orthology. The organism may not use every step.
Only part of this genome's gene assignments is listed here.
Class: Cellular Processes > Cell motility

Genes
  whiG (ABDE16_09830): RNA polymerase sigma factor FliA [K02405]
